One subsystem of R. opacus model A (LBLQMM/RhodococcusGSM), a genome-scale metabolic model of an organism or community that the file does not name: 12 reactions and 20 genes.
The model file names no subsystems; reactions are grouped by the subsystem or pathway that their identifiers have in BiGG, VMH, KEGG or MetaCyc, so a group may be only a fragment of its pathway.

reaction | equation | compartment | EC | gene rule | PMID
Aspartate kinase | L-Aspartate + ATP ⇌ 4-Phospho-L-aspartate + ADP | cytosol | 2.7.2.4 | WP_005248517.1 | -
Aspartate-semialdehyde dehydrogenase | L-Aspartate 4-semialdehyde + NADP+ + Phosphate ⇌ 4-Phospho-L-aspartate + H+ + NADPH | cytosol | 1.2.1.11 | WP_005248516.1 | -
Homoserine dehydrogenase (NADPH) | L-Homoserine + NADP+ ⇌ L-Aspartate 4-semialdehyde + H+ + NADPH | cytosol | 1.1.1.3 | WP_005252944.1 | -
Dihydrodipicolinate synthase | L-Aspartate 4-semialdehyde + Pyruvate → 2,3-Dihydrodipicolinate + H+ + 2 H2O | cytosol | - | WP_005240731.1 or WP_005242818.1 or WP_005250602.1 or WP_005250735.1 or WP_025431780.1 | -
Dihydrodipicolinate reductase (NADPH) | 2,3-Dihydrodipicolinate + H+ + NADPH → NADP+ + 2,3,4,5-Tetrahydrodipicolinate | cytosol | 1.3.1.26 | WP_005240723.1 | -
Tetrahydrodipicolinate succinylase | H2O + Succinyl-CoA + 2,3,4,5-Tetrahydrodipicolinate → CoA + N-Succinyl-2-L-amino-6-oxoheptanedioate | cytosol | 2.3.1.117 | WP_005239222.1 or WP_063624763.1 | -
Succinyldiaminopimelate transaminase | 2-Oxoglutarate + N-Succinyl-LL-2,6-diaminoheptanedioate ⇌ L-Glutamate + N-Succinyl-2-L-amino-6-oxoheptanedioate | cytosol | 2.6.1.17 | WP_005239188.1 or WP_005244204.1 | -
Homoserine kinase | ATP + L-Homoserine → ADP + H+ + O-Phospho-L-homoserine | cytosol | 2.7.1.39 | WP_005252946.1 | -
Threonine synthase | H2O + O-Phospho-L-homoserine → Phosphate + L-Threonine | cytosol | 4.2.3.1 | WP_005252945.1 | -
Succinyl-diaminopimelate desuccinylase | H2O + N-Succinyl-LL-2,6-diaminoheptanedioate → LL-2,6-Diaminoheptanedioate + Succinate | cytosol | 3.5.1.18 | WP_005239228.1 or WP_005243094.1 | -
Diaminopimelate epimerase | LL-2,6-Diaminoheptanedioate ⇌ Meso-2,6-Diaminoheptanedioate | cytosol | 5.1.1.7 | WP_005240761.1 | -
Diaminopimelate decarboxylase | Meso-2,6-Diaminoheptanedioate + H+ → CO2 + L-Lysine | cytosol | 4.1.1.20 | WP_005252943.1 or WP_025433888.1 | -

Genes: WP_005248516.1, WP_005248517.1, WP_005252943.1, WP_025433888.1, WP_005240761.1, WP_005240723.1, WP_005240731.1, WP_005242818.1, WP_005250602.1, WP_005250735.1, WP_025431780.1, WP_005252944.1, WP_005252946.1, WP_005239228.1, WP_005243094.1, WP_005239188.1, WP_005244204.1, WP_005239222.1, WP_063624763.1, WP_005252945.1

Subsystem: Threonine and Lysine Metabolism